Alanine, aspartate and glutamate metabolism in an organism or community that the file does not name
Subsystem of 1496.5982.PATRIC.KEGGprot.bhi (csbl/cdifficile_diet_interactions), a genome-scale metabolic model of an organism or community that the file does not name. It holds 21 reactions and 38 genes.
The model file names no subsystems; reactions are grouped by the subsystem or pathway that their identifiers have in BiGG, VMH, KEGG or MetaCyc, so a group may be only a fragment of its pathway.
Gene identifiers with a prefix, such as pdc:CDIF630_00615, appear to be sequence matches in KEGG and can belong to other species.

reaction | equation | compartment | EC | gene rule | PMID
2-Oxosuccinamate amidohydrolase | 2-Oxosuccinamate + H2O <=> NH3 + Oxaloacetate | cytosol | 3.5.1.-, 3.5.1.3 | pdc:CDIF630_00615 or pdc:CDIF630_03000 | -
2-Oxoglutaramate amidohydrolase | 2-Oxoglutaramate + H2O <=> NH3 + 2-Oxoglutarate | cytosol | 3.5.1.-, 3.5.1.111, 3.5.1.3 | pdc:CDIF630_00615 or pdc:CDIF630_03000 | -
Glutamate Dehydrogenase 2 | H2O + NADP + L-Glutamate <=> NADPH + NH3 + 2-Oxoglutarate + H+ | cytosol | 1.4.1.3, 1.4.1.4 | mbj:KQ51_01037 or cdf:CD630_15370 or phx:KGNDJEFE_01414 | -
Gaba Transaminase | 2-Oxoglutarate + GABA <=> L-Glutamate + 4-Oxobutanoate | cytosol | 2.6.1.19 | cdf:CD630_21580 | -
Glucosamine--Fructose-6-Phosphate Aminotransferase (Isomerizing) | L-Glutamine + D-fructose-6-phosphate <=> D-Glucosamine phosphate + L-Glutamate | cytosol | 2.6.1.16 | mas:Mahau_0167 or bprl:CL2_10100 or cdc:CD196_0132 | -
L-Glutamate:NAD+ oxidoreductase (deaminating) | H2O + NAD + L-Glutamate <=> NADH + NH3 + 2-Oxoglutarate + H+ | cytosol | 1.4.1.2, 1.4.1.3, 1.4.1.4 | cdf:CD630_01790 | -
GOGAT | NADP + 2 L-Glutamate <=> NADPH + 2-Oxoglutarate + L-Glutamine + H+ | cytosol | 1.4.1.13 | cdf:CD630_15370 or phx:KGNDJEFE_01414 | -
ALT | 2-Oxoglutarate + L-Alanine <=> Pyruvate + L-Glutamate | cytosol | 2.6.1.2 | bbp:BBPR_0840 | -
Alanine--Glyoxylate Aminotransferase | L-Alanine + Glyoxalate <=> Pyruvate + Glycine | cytosol | 2.6.1.44 | pcl:Pcal_1612 or cex:CSE_12940 | -
L-Alanine:NAD+ oxidoreductase (deaminating) | H2O + NAD + L-Alanine <=> NADH + NH3 + Pyruvate + H+ | cytosol | 1.4.1.1 | meq:MSWHS_0874 | -
Glutamate-Ammonia Ligase | ATP + NH3 + L-Glutamate => ADP + Phosphate + L-Glutamine + H+ | cytosol | 6.3.1.2 | cdf:CD630_13430 | -
GLUN | H2O + L-Glutamine => NH3 + L-Glutamate | cytosol | 3.5.1.2, 3.5.1.38, 6.3.5.4 | haxi:HAALTHF_04080n or cdf:CD630_35890 or hht:F506_08165 or cdc:CD196_3382 or ctc:CTC_01706 or cdf:CD630_05580 or cdf:CD630_35880 or cdf:CD630_35910 | -
AS | H2O + ATP + L-Aspartate + L-Glutamine => PPi + AMP + L-Glutamate + 2 H+ + L-Asparagine | cytosol | 6.3.5.4 | cdf:CD630_16320 or cdc:CD196_0376 | -
ASNN | L-Asparagine + H2O => NH3 + L-Aspartate | cytosol | 3.5.1.1, 3.5.1.38 | cdf:CD630_25160 or oan:Oant_0630 or hht:F506_08165 or lec:LGMK_02530 | -
L-Aspartate ammonia-lyase | L-Aspartate <=> NH3 + Fumarate | cytosol | 3.5.1.38, 4.3.1.1 | nev:NTE_00759 or slr:L21SP2_1966 or caby:Cabys_2095 | -
2-(Nomega-L-arginino)succinate arginine-lyase (fumarate-forming) | L-Argininosuccinate <=> L-Arginine + Fumarate | cytosol | 4.3.2.1 | cdf:CD630_25000 | -
L-Aspartate 4-Carboxy-Lyase (L-Alanine-Forming) | L-Aspartate + H+ => CO2 + L-Alanine | cytosol | 4.1.1.12 | cdf:CD630_25150 | -
Aspartate Racemase | L-Aspartate <=> D-Aspartate | cytosol | 5.1.1.13 | cdc:CD196_1898 or cdc:CD196_2111 | -
L-Aspartate:ammonia ligase (AMP-forming) | ATP + NH3 + L-Aspartate => PPi + AMP + 2 H+ + L-Asparagine | cytosol | 6.3.1.1, 6.3.5.4 | cdf:CD630_26950 | -
L-ASPARTATE-OXIDASE-RXN | H2O + O2 + L-Aspartate => NH3 + H2O2 + Oxaloacetate | cytosol | 1.4.3.16, 1.4.3.2 | cdf:CD630_23710 | -
ARGSS | ATP + L-Aspartate + Citrulline => L-Argininosuccinate + PPi + AMP + 2 H+ | cytosol | 6.3.4.5 | cdf:CD630_17850 | -